# Phosphatidylcholine Biosynthesis PC(18:2(9Z,12Z)/18:1(11Z)) (SMP0130992)

Organism: Mus musculus
Category: Metabolite Pathway / Metabolic

## Reactions among these elements
1. Ethanolamine + Adenosine triphosphate => O-Phosphoethanolamine + Adenosine diphosphate + Hydrogen Ion; catalyst: Choline/ethanolamine kinase (Chka)
2. Cytidine triphosphate + O-Phosphoethanolamine => Pyrophosphate + CDP-ethanolamine; catalyst: Ethanolamine-phosphate cytidylyltransferase (Pcyt2)
3. CDP-ethanolamine + DG(18:2(9Z,12Z)/18:1(11Z)/0:0) => Cytidine monophosphate + PE(18:2(9Z,12Z)/18:1(11Z)); catalyst: Choline/ethanolaminephosphotransferase
4. S-Adenosylmethionine + PE(18:2(9Z,12Z)/18:1(11Z)) => S-Adenosylhomocysteine + PE-NMe(18:2(9Z,12Z)/18:1(11Z)); catalyst: Phosphatidylethanolamine N-methyltransferase
5. PE-NMe(18:2(9Z,12Z)/18:1(11Z)) + S-Adenosylmethionine => PE-NMe2(18:2(9Z,12Z)/18:1(11Z)) + S-Adenosylhomocysteine; catalyst: Phosphatidylethanolamine N-methyltransferase
6. S-Adenosylmethionine + PE-NMe2(18:2(9Z,12Z)/18:1(11Z)) => S-Adenosylhomocysteine + PC(18:2(9Z,12Z)/18:1(11Z)); catalyst: Phosphatidylethanolamine N-methyltransferase
7. Choline + Adenosine triphosphate => Phosphorylcholine + Adenosine diphosphate; catalyst: Choline/ethanolamine kinase (Chka)
8. Phosphorylcholine + Cytidine triphosphate + Hydrogen Ion => CDP-Choline + Pyrophosphate; catalyst: Choline-phosphate cytidylyltransferase (Pcyt1a)
9. CDP-Choline + DG(18:2(9Z,12Z)/18:1(11Z)/0:0) => Cytidine monophosphate + Hydrogen Ion + PC(18:2(9Z,12Z)/18:1(11Z)); catalyst: Choline/ethanolaminephosphotransferase
10. PS(18:2(9Z,12Z)/18:1(11Z)) => PE(18:2(9Z,12Z)/18:1(11Z)) + Carbon dioxide; catalyst: Phosphatidylserine decarboxylase

## Proteins
Ethanolamine-phosphate cytidylyltransferase (Pcyt2, Q922E4); Phosphatidylethanolamine N-methyltransferase (Pemt, Q61907); Phosphatidylethanolamine N-methyltransferase (Pemt, Q8R0I1); Choline-phosphate cytidylyltransferase; Choline/ethanolamine kinase; Choline/EthanolaminePhosphoTransferase

## Genes in the diagram
Chka, Cept1

## Metabolites
Adenosine diphosphate; Adenosine triphosphate; Carbon dioxide; CDP-Choline; CDP-ethanolamine; Choline; Cytidine monophosphate; Cytidine triphosphate; DG(18:2(9Z,12Z)/18:1(11Z)/0:0); Ethanolamine; Hydrogen Ion; O-Phosphoethanolamine; PC(18:2(9Z,12Z)/18:1(11Z)); PE(18:2(9Z,12Z)/18:1(11Z)); PE-NMe(18:2(9Z,12Z)/18:1(11Z)); PE-NMe2(18:2(9Z,12Z)/18:1(11Z)); Phosphorylcholine; PS(18:2(9Z,12Z)/18:1(11Z)); Pyrophosphate; S-Adenosylhomocysteine; S-Adenosylmethionine

## Description
Phosphatidylcholines (PC) are a class of phospholipids that incorporate a phosphocholine headgroup into a diacylglycerol backbone. They are the most abundant phospholipid in eukaryotic cell membranes and has both structural and signalling roles. In eukaryotes, there exist two phosphatidylcholine biosynthesis pathways: the Kennedy pathway and the methylation pathway. The Kennedy pathway begins with the direct phosphorylation of free choline into phosphocholine followed by conversion into CDP-choline and subsequently phosphatidylcholine. It is the major synthesis route in animals. The methylation pathway involves the 3 successive methylations of phosphatidylethanolamine to form phosphatidylcholine. The first reaction of the Kennedy pathway involves the cytosol-localized enzyme choline/ethanolamine kinase catalyzing the conversion of choline into phosphocholine. Second, choline-phosphate cytidylyltransferase, localized to the endoplasmic reticulum membrane, catalyzes the conversion of phosphocholine to CDP-choline. Last, choline/ethanolaminephosphotransferase catalyzes phosphatidylcholine biosynthesis from CDP-choline. It requires either magnesium or manganese ions as cofactors. A parallel Kennedy pathway forms phosphatidylethanolamine from ethanolamine - the only difference being a different enzyme, ethanolamine-phosphate cytidylyltransferase, catalyzing the second step. Phosphatidylethanolamine is also synthesized from phosphatidylserine in the mitochondrial membrane by phosphatidylserine decarboxylase. Phosphatidylethanolamine funnels into the methylation pathway in which phosphatidylethanolamine N-methyltransferase (PEMT) then catalyzes three sequential N-methylation steps to convert phosphatidylethanolamine to phosphatidylcholine. PEMT uses S-adenosyl-L-methionine as a methyl donor.

## References
PMID 8307580, PMID 7918629, PMID 9148929, PMID 15489334, PMID 21183079, PMID 9714798, PMID 10706593, PMID 19468303